Phosphatidylcholine-sterol acyltransferase (gene LCAT, UniProt P04180, HMDBP00069, locus 16q22.1); also called Lecithin-cholesterol acyltransferase, Phospholipid-cholesterol acyltransferase (part 2 of 10)

Organism: Homo sapiens

Associated metabolites:
PC(22:1(13Z)/P-16:0); PC(22:1(13Z)/P-18:0); PC(22:1(13Z)/P-18:1(11Z)); PC(22:1(13Z)/P-18:1(9Z)); PC(22:2(13Z,16Z)/14:0); PC(22:2(13Z,16Z)/14:1(9Z)); PC(22:2(13Z,16Z)/15:0); PC(22:2(13Z,16Z)/16:0); PC(22:2(13Z,16Z)/16:1(9Z)); PC(22:2(13Z,16Z)/18:0); PC(22:2(13Z,16Z)/18:1(11Z)); PC(22:2(13Z,16Z)/18:1(9Z)); PC(22:2(13Z,16Z)/18:2(9Z,12Z)); PC(22:2(13Z,16Z)/18:3(6Z,9Z,12Z)); PC(22:2(13Z,16Z)/18:3(9Z,12Z,15Z)); PC(22:2(13Z,16Z)/18:4(6Z,9Z,12Z,15Z)); PC(22:2(13Z,16Z)/20:0); PC(22:2(13Z,16Z)/20:1(11Z)); PC(22:2(13Z,16Z)/20:2(11Z,14Z)); PC(22:2(13Z,16Z)/20:3(5Z,8Z,11Z)); PC(22:2(13Z,16Z)/20:3(8Z,11Z,14Z)); PC(22:2(13Z,16Z)/20:4(5Z,8Z,11Z,14Z)); PC(22:2(13Z,16Z)/20:4(8Z,11Z,14Z,17Z)); PC(22:2(13Z,16Z)/20:5(5Z,8Z,11Z,14Z,17Z)); PC(22:2(13Z,16Z)/22:0); PC(22:2(13Z,16Z)/22:1(13Z)); PC(22:2(13Z,16Z)/22:2(13Z,16Z)); PC(22:2(13Z,16Z)/22:4(7Z,10Z,13Z,16Z)); PC(22:2(13Z,16Z)/22:5(4Z,7Z,10Z,13Z,16Z)); PC(22:2(13Z,16Z)/22:5(7Z,10Z,13Z,16Z,19Z)); PC(22:2(13Z,16Z)/22:6(4Z,7Z,10Z,13Z,16Z,19Z)); PC(22:2(13Z,16Z)/24:0); PC(22:2(13Z,16Z)/24:1(15Z)); PC(22:2(13Z,16Z)/P-16:0); PC(22:2(13Z,16Z)/P-18:0); PC(22:2(13Z,16Z)/P-18:1(11Z)); PC(22:2(13Z,16Z)/P-18:1(9Z)); PC(22:4(7Z,10Z,13Z,16Z)/14:0); PC(22:4(7Z,10Z,13Z,16Z)/14:1(9Z)); PC(22:4(7Z,10Z,13Z,16Z)/15:0); PC(22:4(7Z,10Z,13Z,16Z)/16:0); PC(22:4(7Z,10Z,13Z,16Z)/16:1(9Z)); PC(22:4(7Z,10Z,13Z,16Z)/18:0); PC(22:4(7Z,10Z,13Z,16Z)/18:1(11Z)); PC(22:4(7Z,10Z,13Z,16Z)/18:1(9Z)); PC(22:4(7Z,10Z,13Z,16Z)/18:2(9Z,12Z)); PC(22:4(7Z,10Z,13Z,16Z)/18:3(6Z,9Z,12Z)); PC(22:4(7Z,10Z,13Z,16Z)/18:3(9Z,12Z,15Z)); PC(22:4(7Z,10Z,13Z,16Z)/18:4(6Z,9Z,12Z,15Z)); PC(22:4(7Z,10Z,13Z,16Z)/20:0); PC(22:4(7Z,10Z,13Z,16Z)/20:1(11Z)); PC(22:4(7Z,10Z,13Z,16Z)/20:2(11Z,14Z)); PC(22:4(7Z,10Z,13Z,16Z)/20:3(5Z,8Z,11Z)); PC(22:4(7Z,10Z,13Z,16Z)/20:3(8Z,11Z,14Z)); PC(22:4(7Z,10Z,13Z,16Z)/20:4(5Z,8Z,11Z,14Z)); PC(22:4(7Z,10Z,13Z,16Z)/20:4(8Z,11Z,14Z,17Z)); PC(22:4(7Z,10Z,13Z,16Z)/20:5(5Z,8Z,11Z,14Z,17Z)); PC(22:4(7Z,10Z,13Z,16Z)/22:0); PC(22:4(7Z,10Z,13Z,16Z)/22:1(13Z)); PC(22:4(7Z,10Z,13Z,16Z)/22:2(13Z,16Z)); PC(22:4(7Z,10Z,13Z,16Z)/22:4(7Z,10Z,13Z,16Z)); PC(22:4(7Z,10Z,13Z,16Z)/22:5(4Z,7Z,10Z,13Z,16Z)); PC(22:4(7Z,10Z,13Z,16Z)/22:5(7Z,10Z,13Z,16Z,19Z)); PC(22:4(7Z,10Z,13Z,16Z)/22:6(4Z,7Z,10Z,13Z,16Z,19Z)); PC(22:4(7Z,10Z,13Z,16Z)/24:0); PC(22:4(7Z,10Z,13Z,16Z)/24:1(15Z)); PC(22:4(7Z,10Z,13Z,16Z)/P-16:0); PC(22:4(7Z,10Z,13Z,16Z)/P-18:0); PC(22:4(7Z,10Z,13Z,16Z)/P-18:1(11Z)); PC(22:4(7Z,10Z,13Z,16Z)/P-18:1(9Z)); PC(22:5(4Z,7Z,10Z,13Z,16Z)/14:0); PC(22:5(4Z,7Z,10Z,13Z,16Z)/14:1(9Z)); PC(22:5(4Z,7Z,10Z,13Z,16Z)/15:0); PC(22:5(4Z,7Z,10Z,13Z,16Z)/16:0); PC(22:5(4Z,7Z,10Z,13Z,16Z)/16:1(9Z)); PC(22:5(4Z,7Z,10Z,13Z,16Z)/18:0); PC(22:5(4Z,7Z,10Z,13Z,16Z)/18:1(11Z)); PC(22:5(4Z,7Z,10Z,13Z,16Z)/18:1(9Z)); PC(22:5(4Z,7Z,10Z,13Z,16Z)/18:2(9Z,12Z)); PC(22:5(4Z,7Z,10Z,13Z,16Z)/18:3(6Z,9Z,12Z)); PC(22:5(4Z,7Z,10Z,13Z,16Z)/18:3(9Z,12Z,15Z)); PC(22:5(4Z,7Z,10Z,13Z,16Z)/18:4(6Z,9Z,12Z,15Z)); PC(22:5(4Z,7Z,10Z,13Z,16Z)/20:0); PC(22:5(4Z,7Z,10Z,13Z,16Z)/20:1(11Z)); PC(22:5(4Z,7Z,10Z,13Z,16Z)/20:2(11Z,14Z)); PC(22:5(4Z,7Z,10Z,13Z,16Z)/20:3(5Z,8Z,11Z)); PC(22:5(4Z,7Z,10Z,13Z,16Z)/20:3(8Z,11Z,14Z)); PC(22:5(4Z,7Z,10Z,13Z,16Z)/20:4(5Z,8Z,11Z,14Z)); PC(22:5(4Z,7Z,10Z,13Z,16Z)/20:4(8Z,11Z,14Z,17Z)); PC(22:5(4Z,7Z,10Z,13Z,16Z)/20:5(5Z,8Z,11Z,14Z,17Z)); PC(22:5(4Z,7Z,10Z,13Z,16Z)/22:0); PC(22:5(4Z,7Z,10Z,13Z,16Z)/22:1(13Z)); PC(22:5(4Z,7Z,10Z,13Z,16Z)/22:2(13Z,16Z)); PC(22:5(4Z,7Z,10Z,13Z,16Z)/22:4(7Z,10Z,13Z,16Z)); PC(22:5(4Z,7Z,10Z,13Z,16Z)/22:5(4Z,7Z,10Z,13Z,16Z)); PC(22:5(4Z,7Z,10Z,13Z,16Z)/22:5(7Z,10Z,13Z,16Z,19Z)); PC(22:5(4Z,7Z,10Z,13Z,16Z)/22:6(4Z,7Z,10Z,13Z,16Z,19Z)); PC(22:5(4Z,7Z,10Z,13Z,16Z)/24:0); PC(22:5(4Z,7Z,10Z,13Z,16Z)/24:1(15Z)); PC(22:5(4Z,7Z,10Z,13Z,16Z)/P-16:0); PC(22:5(4Z,7Z,10Z,13Z,16Z)/P-18:0); PC(22:5(4Z,7Z,10Z,13Z,16Z)/P-18:1(11Z)); PC(22:5(4Z,7Z,10Z,13Z,16Z)/P-18:1(9Z)); PC(22:5(7Z,10Z,13Z,16Z,19Z)/14:0); PC(22:5(7Z,10Z,13Z,16Z,19Z)/14:1(9Z)); PC(22:5(7Z,10Z,13Z,16Z,19Z)/15:0); PC(22:5(7Z,10Z,13Z,16Z,19Z)/16:0); PC(22:5(7Z,10Z,13Z,16Z,19Z)/16:1(9Z)); PC(22:5(7Z,10Z,13Z,16Z,19Z)/18:0); PC(22:5(7Z,10Z,13Z,16Z,19Z)/18:1(11Z)); PC(22:5(7Z,10Z,13Z,16Z,19Z)/18:1(9Z)); PC(22:5(7Z,10Z,13Z,16Z,19Z)/18:2(9Z,12Z)); PC(22:5(7Z,10Z,13Z,16Z,19Z)/18:3(6Z,9Z,12Z)); PC(22:5(7Z,10Z,13Z,16Z,19Z)/18:3(9Z,12Z,15Z)); PC(22:5(7Z,10Z,13Z,16Z,19Z)/18:4(6Z,9Z,12Z,15Z)); PC(22:5(7Z,10Z,13Z,16Z,19Z)/20:0); PC(22:5(7Z,10Z,13Z,16Z,19Z)/20:1(11Z)); PC(22:5(7Z,10Z,13Z,16Z,19Z)/20:2(11Z,14Z)); PC(22:5(7Z,10Z,13Z,16Z,19Z)/20:3(5Z,8Z,11Z)); PC(22:5(7Z,10Z,13Z,16Z,19Z)/20:3(8Z,11Z,14Z)); PC(22:5(7Z,10Z,13Z,16Z,19Z)/20:4(5Z,8Z,11Z,14Z)); PC(22:5(7Z,10Z,13Z,16Z,19Z)/20:4(8Z,11Z,14Z,17Z)); PC(22:5(7Z,10Z,13Z,16Z,19Z)/20:5(5Z,8Z,11Z,14Z,17Z)); PC(22:5(7Z,10Z,13Z,16Z,19Z)/22:0); PC(22:5(7Z,10Z,13Z,16Z,19Z)/22:1(13Z)); PC(22:5(7Z,10Z,13Z,16Z,19Z)/22:2(13Z,16Z)); PC(22:5(7Z,10Z,13Z,16Z,19Z)/22:4(7Z,10Z,13Z,16Z)); PC(22:5(7Z,10Z,13Z,16Z,19Z)/22:5(4Z,7Z,10Z,13Z,16Z)); PC(22:5(7Z,10Z,13Z,16Z,19Z)/22:5(7Z,10Z,13Z,16Z,19Z)); PC(22:5(7Z,10Z,13Z,16Z,19Z)/22:6(4Z,7Z,10Z,13Z,16Z,19Z)); PC(22:5(7Z,10Z,13Z,16Z,19Z)/24:0); PC(22:5(7Z,10Z,13Z,16Z,19Z)/24:1(15Z)); PC(22:5(7Z,10Z,13Z,16Z,19Z)/P-16:0); PC(22:5(7Z,10Z,13Z,16Z,19Z)/P-18:0); PC(22:5(7Z,10Z,13Z,16Z,19Z)/P-18:1(11Z)); PC(22:5(7Z,10Z,13Z,16Z,19Z)/P-18:1(9Z)); PC(22:6(4Z,7Z,10Z,13Z,16Z,19Z)/14:0); PC(22:6(4Z,7Z,10Z,13Z,16Z,19Z)/14:1(9Z)); PC(22:6(4Z,7Z,10Z,13Z,16Z,19Z)/15:0); PC(22:6(4Z,7Z,10Z,13Z,16Z,19Z)/16:0); PC(22:6(4Z,7Z,10Z,13Z,16Z,19Z)/16:1(9Z)); PC(22:6(4Z,7Z,10Z,13Z,16Z,19Z)/18:0); PC(22:6(4Z,7Z,10Z,13Z,16Z,19Z)/18:1(11Z)); PC(22:6(4Z,7Z,10Z,13Z,16Z,19Z)/18:1(9Z)); PC(22:6(4Z,7Z,10Z,13Z,16Z,19Z)/18:2(9Z,12Z)); PC(22:6(4Z,7Z,10Z,13Z,16Z,19Z)/18:3(6Z,9Z,12Z)); PC(22:6(4Z,7Z,10Z,13Z,16Z,19Z)/18:3(9Z,12Z,15Z)); PC(22:6(4Z,7Z,10Z,13Z,16Z,19Z)/18:4(6Z,9Z,12Z,15Z)); PC(22:6(4Z,7Z,10Z,13Z,16Z,19Z)/20:0); PC(22:6(4Z,7Z,10Z,13Z,16Z,19Z)/20:1(11Z)); PC(22:6(4Z,7Z,10Z,13Z,16Z,19Z)/20:2(11Z,14Z)); PC(22:6(4Z,7Z,10Z,13Z,16Z,19Z)/20:3(5Z,8Z,11Z)); PC(22:6(4Z,7Z,10Z,13Z,16Z,19Z)/20:3(8Z,11Z,14Z)); PC(22:6(4Z,7Z,10Z,13Z,16Z,19Z)/20:4(5Z,8Z,11Z,14Z)); PC(22:6(4Z,7Z,10Z,13Z,16Z,19Z)/20:4(8Z,11Z,14Z,17Z)); PC(22:6(4Z,7Z,10Z,13Z,16Z,19Z)/20:5(5Z,8Z,11Z,14Z,17Z)); PC(22:6(4Z,7Z,10Z,13Z,16Z,19Z)/22:0); PC(22:6(4Z,7Z,10Z,13Z,16Z,19Z)/22:1(13Z)); PC(22:6(4Z,7Z,10Z,13Z,16Z,19Z)/22:2(13Z,16Z)); PC(22:6(4Z,7Z,10Z,13Z,16Z,19Z)/22:4(7Z,10Z,13Z,16Z)); PC(22:6(4Z,7Z,10Z,13Z,16Z,19Z)/22:5(4Z,7Z,10Z,13Z,16Z)); PC(22:6(4Z,7Z,10Z,13Z,16Z,19Z)/22:5(7Z,10Z,13Z,16Z,19Z)); PC(22:6(4Z,7Z,10Z,13Z,16Z,19Z)/22:6(4Z,7Z,10Z,13Z,16Z,19Z)); PC(22:6(4Z,7Z,10Z,13Z,16Z,19Z)/24:0); PC(22:6(4Z,7Z,10Z,13Z,16Z,19Z)/24:1(15Z)); PC(22:6(4Z,7Z,10Z,13Z,16Z,19Z)/P-16:0); PC(22:6(4Z,7Z,10Z,13Z,16Z,19Z)/P-18:0); PC(22:6(4Z,7Z,10Z,13Z,16Z,19Z)/P-18:1(11Z)); PC(22:6(4Z,7Z,10Z,13Z,16Z,19Z)/P-18:1(9Z)); PC(24:0/14:0); PC(24:0/14:1(9Z)); PC(24:0/15:0); PC(24:0/16:0); PC(24:0/16:1(9Z)); PC(24:0/18:0); PC(24:0/18:1(11Z)); PC(24:0/18:1(9Z)); PC(24:0/18:2(9Z,12Z)); PC(24:0/18:3(6Z,9Z,12Z)); PC(24:0/18:3(9Z,12Z,15Z)); PC(24:0/18:4(6Z,9Z,12Z,15Z)); PC(24:0/20:0); PC(24:0/20:1(11Z)); PC(24:0/20:2(11Z,14Z)); PC(24:0/20:3(5Z,8Z,11Z)); PC(24:0/20:3(8Z,11Z,14Z)); PC(24:0/20:4(5Z,8Z,11Z,14Z)); PC(24:0/20:4(8Z,11Z,14Z,17Z)); PC(24:0/20:5(5Z,8Z,11Z,14Z,17Z)); PC(24:0/22:0); PC(24:0/22:1(13Z)); PC(24:0/22:2(13Z,16Z)); PC(24:0/22:4(7Z,10Z,13Z,16Z)); PC(24:0/22:5(4Z,7Z,10Z,13Z,16Z)); PC(24:0/22:5(7Z,10Z,13Z,16Z,19Z)); PC(24:0/22:6(4Z,7Z,10Z,13Z,16Z,19Z)); PC(24:0/24:0); PC(24:0/24:1(15Z)); PC(24:0/P-16:0); PC(24:0/P-18:0); PC(24:0/P-18:1(11Z)); PC(24:0/P-18:1(9Z)); PC(24:1(15Z)/14:0); PC(24:1(15Z)/14:1(9Z)); PC(24:1(15Z)/15:0); PC(24:1(15Z)/16:0); PC(24:1(15Z)/16:1(9Z)); PC(24:1(15Z)/18:0); PC(24:1(15Z)/18:1(11Z)); PC(24:1(15Z)/18:1(9Z)); PC(24:1(15Z)/18:2(9Z,12Z)); PC(24:1(15Z)/18:3(6Z,9Z,12Z)); PC(24:1(15Z)/18:3(9Z,12Z,15Z)); PC(24:1(15Z)/18:4(6Z,9Z,12Z,15Z)); PC(24:1(15Z)/20:0); PC(24:1(15Z)/20:1(11Z)); PC(24:1(15Z)/20:2(11Z,14Z)); PC(24:1(15Z)/20:3(5Z,8Z,11Z)); PC(24:1(15Z)/20:3(8Z,11Z,14Z)); PC(24:1(15Z)/20:4(5Z,8Z,11Z,14Z)); PC(24:1(15Z)/20:4(8Z,11Z,14Z,17Z)); PC(24:1(15Z)/20:5(5Z,8Z,11Z,14Z,17Z)); PC(24:1(15Z)/22:0); PC(24:1(15Z)/22:1(13Z)); PC(24:1(15Z)/22:2(13Z,16Z)); PC(24:1(15Z)/22:4(7Z,10Z,13Z,16Z)); PC(24:1(15Z)/22:5(4Z,7Z,10Z,13Z,16Z)); PC(24:1(15Z)/22:5(7Z,10Z,13Z,16Z,19Z)); PC(24:1(15Z)/22:6(4Z,7Z,10Z,13Z,16Z,19Z)); PC(24:1(15Z)/24:0); PC(24:1(15Z)/24:1(15Z)); PC(24:1(15Z)/P-16:0); PC(24:1(15Z)/P-18:0); PC(24:1(15Z)/P-18:1(11Z)); PC(24:1(15Z)/P-18:1(9Z)); CE(18:2(9Z,12Z)); CE(16:1(9Z)); CE(16:0); CE(18:1(9Z)); CE(12:0); CE(5:0); CE(10:0); Cholesteryl acetate; CE(18:1(11Z)); CE(20:1(11Z)); CE(14:0); CE(20:4(5Z,8Z,11Z,14Z)); CE(22:0); CE(24:1(15Z)); CE(22:4(7Z,10Z,13Z,16Z)); CE(20:5(5Z,8Z,11Z,14Z,17Z)); CE(22:6(4Z,7Z,10Z,13Z,16Z,19Z)); CE(20:2(6Z,9Z)); CE(20:3(8Z,11Z,14Z)); CE(22:2(13Z,16Z)); CE(19:0); CE(20:0); CE(14:1(9Z)); CE(18:0); CE(18:3(6Z,9Z,12Z)); CE(18:3(9Z,12Z,15Z)); CE(20:4(8Z,11Z,14Z,17Z)); CE(22:1(13Z)); CE(20:3(5Z,8Z,11Z)); CE(22:5(4Z,7Z,10Z,13Z,16Z)); CE(22:5(7Z,10Z,13Z,16Z,19Z)); CE(24:0); PC(20:3(8Z,11Z,14Z)/20:1(11Z)); PC(22:1(13Z)/18:1(11Z)); PC(P-16:0/14:0); PC(P-16:0/14:1(9Z)); PC(P-16:0/15:0); PC(P-16:0/16:0); PC(P-16:0/16:1(9Z)); PC(P-16:0/18:0); PC(P-16:0/18:1(11Z)); PC(P-16:0/18:1(9Z)); PC(P-16:0/18:2(9Z,12Z)); PC(P-16:0/18:3(6Z,9Z,12Z)); PC(P-16:0/18:3(9Z,12Z,15Z)); PC(P-16:0/18:4(6Z,9Z,12Z,15Z)); PC(P-16:0/20:0); PC(P-16:0/20:1(11Z)); PC(P-16:0/20:2(11Z,14Z)); PC(P-16:0/20:3(5Z,8Z,11Z)); PC(P-16:0/20:3(8Z,11Z,14Z)); PC(P-16:0/20:4(5Z,8Z,11Z,14Z)); PC(P-16:0/20:4(8Z,11Z,14Z,17Z)); PC(P-16:0/20:5(5Z,8Z,11Z,14Z,17Z)); PC(P-16:0/22:0); PC(P-16:0/22:1(13Z)); PC(P-16:0/22:2(13Z,16Z)); PC(P-16:0/22:4(7Z,10Z,13Z,16Z)); PC(P-16:0/22:5(4Z,7Z,10Z,13Z,16Z)); PC(P-16:0/22:5(7Z,10Z,13Z,16Z,19Z)); PC(P-16:0/22:6(4Z,7Z,10Z,13Z,16Z,19Z)); PC(P-16:0/24:0); PC(P-16:0/24:1(15Z)); PC(P-16:0/P-16:0); PC(P-16:0/P-18:1(11Z)); PC(P-16:0/P-18:1(9Z)); PC(P-18:0/14:0); PC(P-18:0/14:1(9Z)); PC(P-18:0/15:0); PC(P-18:0/16:0); PC(P-18:0/16:1(9Z)); PC(P-18:0/18:0); PC(P-18:0/18:1(11Z)); PC(P-18:0/18:1(9Z)); PC(P-18:0/18:2(9Z,12Z)); PC(P-18:0/18:3(6Z,9Z,12Z)); PC(P-18:0/18:3(9Z,12Z,15Z)); PC(P-18:0/18:4(6Z,9Z,12Z,15Z)); PC(P-18:0/20:0); PC(P-18:0/20:1(11Z)); PC(P-18:0/20:2(11Z,14Z)); PC(P-18:0/20:3(5Z,8Z,11Z)); PC(P-18:0/20:3(8Z,11Z,14Z)); PC(P-18:0/20:4(5Z,8Z,11Z,14Z)); PC(P-18:0/20:4(8Z,11Z,14Z,17Z)); PC(P-18:0/20:5(5Z,8Z,11Z,14Z,17Z)); PC(P-18:0/22:0); PC(P-18:0/22:1(13Z)); PC(P-18:0/22:2(13Z,16Z)); PC(P-18:0/22:4(7Z,10Z,13Z,16Z)); PC(P-18:0/22:5(4Z,7Z,10Z,13Z,16Z)); PC(P-18:0/22:5(7Z,10Z,13Z,16Z,19Z)); PC(P-18:0/22:6(4Z,7Z,10Z,13Z,16Z,19Z)); PC(P-18:0/24:0); PC(P-18:0/24:1(15Z)); PC(P-18:0/P-18:1(11Z)); PC(P-18:0/P-18:1(9Z)); PC(P-18:1(11Z)/14:0); PC(P-18:1(11Z)/14:1(9Z)); PC(P-18:1(11Z)/15:0); PC(P-18:1(11Z)/16:0); PC(P-18:1(11Z)/16:1(9Z)); PC(P-18:1(11Z)/18:0); PC(P-18:1(11Z)/18:1(11Z)); PC(P-18:1(11Z)/18:1(9Z)); PC(P-18:1(11Z)/18:2(9Z,12Z)); PC(P-18:1(11Z)/18:3(6Z,9Z,12Z)); PC(P-18:1(11Z)/18:3(9Z,12Z,15Z)); PC(P-18:1(11Z)/18:4(6Z,9Z,12Z,15Z)); PC(P-18:1(11Z)/20:0); PC(P-18:1(11Z)/20:1(11Z)); PC(P-18:1(11Z)/20:2(11Z,14Z)); PC(P-18:1(11Z)/20:3(5Z,8Z,11Z)); PC(P-18:1(11Z)/20:3(8Z,11Z,14Z)); PC(P-18:1(11Z)/20:4(5Z,8Z,11Z,14Z)); PC(P-18:1(11Z)/20:4(8Z,11Z,14Z,17Z)); PC(P-18:1(11Z)/20:5(5Z,8Z,11Z,14Z,17Z)); PC(P-18:1(11Z)/22:0); PC(P-18:1(11Z)/22:1(13Z)); PC(P-18:1(11Z)/22:2(13Z,16Z)); PC(P-18:1(11Z)/22:4(7Z,10Z,13Z,16Z)); PC(P-18:1(11Z)/22:5(4Z,7Z,10Z,13Z,16Z)); PC(P-18:1(11Z)/22:5(7Z,10Z,13Z,16Z,19Z)); PC(P-18:1(11Z)/22:6(4Z,7Z,10Z,13Z,16Z,19Z)); PC(P-18:1(11Z)/24:0); PC(P-18:1(11Z)/24:1(15Z)); PC(P-18:1(11Z)/P-16:0); PC(P-18:1(11Z)/P-18:0); PC(P-18:1(11Z)/P-18:1(11Z)); PC(P-18:1(11Z)/P-18:1(9Z)); PC(P-18:1(9Z)/14:0); PC(P-18:1(9Z)/14:1(9Z)); PC(P-18:1(9Z)/15:0); PC(P-18:1(9Z)/16:0); PC(P-18:1(9Z)/16:1(9Z)); PC(P-18:1(9Z)/18:0); PC(P-18:1(9Z)/18:1(11Z)); PC(P-18:1(9Z)/18:1(9Z)); PC(P-18:1(9Z)/18:2(9Z,12Z)); PC(P-18:1(9Z)/18:3(6Z,9Z,12Z)); PC(P-18:1(9Z)/18:3(9Z,12Z,15Z)); PC(P-18:1(9Z)/18:4(6Z,9Z,12Z,15Z)); PC(P-18:1(9Z)/20:0); PC(P-18:1(9Z)/20:1(11Z)); PC(P-18:1(9Z)/20:2(11Z,14Z)); PC(P-18:1(9Z)/20:3(5Z,8Z,11Z)); PC(P-18:1(9Z)/20:3(8Z,11Z,14Z)); PC(P-18:1(9Z)/20:4(5Z,8Z,11Z,14Z)); PC(P-18:1(9Z)/20:4(8Z,11Z,14Z,17Z)); PC(P-18:1(9Z)/20:5(5Z,8Z,11Z,14Z,17Z)); PC(P-18:1(9Z)/22:0); PC(P-18:1(9Z)/22:1(13Z)); PC(P-18:1(9Z)/22:2(13Z,16Z)); PC(P-18:1(9Z)/22:4(7Z,10Z,13Z,16Z)); PC(P-18:1(9Z)/22:5(4Z,7Z,10Z,13Z,16Z)); PC(P-18:1(9Z)/22:5(7Z,10Z,13Z,16Z,19Z)); PC(P-18:1(9Z)/22:6(4Z,7Z,10Z,13Z,16Z,19Z)); PC(P-18:1(9Z)/24:0); PC(P-18:1(9Z)/24:1(15Z)); PC(P-18:1(9Z)/P-16:0); PC(P-18:1(9Z)/P-18:0); PC(P-18:1(9Z)/P-18:1(11Z)); PC(P-18:1(9Z)/P-18:1(9Z)); LysoPC(18:1(9Z)/0:0); LysoPC(14:0/0:0); LysoPC(14:1(9Z)/0:0); LysoPC(15:0/0:0); LysoPC(16:0/0:0); LysoPC(16:1(9Z)/0:0); LysoPC(18:0/0:0); LysoPC(18:1(11Z)/0:0); LysoPC(18:2(9Z,12Z)/0:0); LysoPC(18:3(6Z,9Z,12Z)/0:0); LysoPC(18:3(9Z,12Z,15Z)/0:0); LysoPC(18:4(6Z,9Z,12Z,15Z)/0:0); LysoPC(20:0/0:0); LysoPC(20:1(11Z)/0:0); LysoPC(20:2(11Z,14Z)/0:0); LysoPC(20:3(5Z,8Z,11Z)/0:0); LysoPC(20:3(8Z,11Z,14Z)/0:0); LysoPC(20:4(5Z,8Z,11Z,14Z)/0:0); LysoPC(20:4(8Z,11Z,14Z,17Z)/0:0); LysoPC(20:5(5Z,8Z,11Z,14Z,17Z)/0:0); LysoPC(22:0/0:0); LysoPC(22:1(13Z)/0:0); LysoPC(22:2(13Z,16Z)/0:0); LysoPC(22:4(7Z,10Z,13Z,16Z)/0:0); LysoPC(22:5(4Z,7Z,10Z,13Z,16Z)/0:0); LysoPC(22:5(7Z,10Z,13Z,16Z,19Z)/0:0); LysoPC(22:6(4Z,7Z,10Z,13Z,16Z,19Z)/0:0); LysoPC(24:0/0:0); LysoPC(24:1(15Z)/0:0); LysoPC(P-16:0/0:0); LysoPC(P-18:1(9Z)/0:0); Cholesterol; PC(O-16:0/18:2(9Z,12Z)) (PMID 12486725); PC(18:1(9Z)e/2:0); LysoPC(P-18:0/0:0); PC(O-14:0/16:0); PC(O-14:0/16:1(9Z)); PC(O-16:0/14:1(9Z)); PC(O-16:0/16:1(9Z)); PC(O-16:0/18:0); PC(O-16:0/20:0); PC(O-16:0/20:4(8Z,11Z,14Z,17Z)); PC(O-16:0/22:0); PC(O-16:0/22:6(4Z,7Z,10Z,13Z,16Z,19Z)); PC(O-16:1(9Z)/14:1(9Z)); PC(O-16:1(9Z)/16:1(9Z)); PC(O-16:1(9Z)/18:0); PC(O-16:1(9Z)/18:2(9Z,12Z)); PC(O-16:1(9Z)/20:0); PC(O-16:1(9Z)/20:4(8Z,11Z,14Z,17Z)); PC(O-16:1(9Z)/22:0); PC(O-18:0/18:0); PC(O-18:0/18:2(9Z,12Z)); PC(O-18:0/20:0); PC(O-18:0/20:4(8Z,11Z,14Z,17Z)); PC(O-18:0/22:0); PC(O-18:0/22:6(4Z,7Z,10Z,13Z,16Z,19Z)); PC(O-18:0/24:0); PC(O-18:1(11Z)/16:0); PC(O-18:1(11Z)/18:2(9Z,12Z)); PC(O-18:1(9Z)/16:0); PC(O-18:1(9Z)/18:0); PC(O-18:1(9Z)/18:1(11Z)); PC(O-18:1(9Z)/18:2(9Z,12Z)); PC(O-18:1(9Z)/20:0); PC(O-18:1(9Z)/20:1(11Z)); PC(O-18:1(9Z)/20:4(8Z,11Z,14Z,17Z)); PC(O-18:1(9Z)/22:0); PC(O-18:1(9Z)/24:0); PC(O-18:2(9Z,12Z)/18:2(9Z,12Z)); PC(O-18:2(9Z,12Z)/20:0); PC(O-18:2(9Z,12Z)/22:0); PC(O-18:2(9Z,12Z)/24:0); PC(O-20:0/18:3(6Z,9Z,12Z)); PC(O-20:0/18:3(9Z,12Z,15Z)); PC(O-20:0/20:0); PC(O-20:0/20:4(8Z,11Z,14Z,17Z)); PC(O-20:0/22:0); PC(O-20:1(11Z)/20:4(8Z,11Z,14Z,17Z)); PC(O-22:0/18:3(6Z,9Z,12Z)); PC(O-22:0/18:3(9Z,12Z,15Z)); PC(O-22:0/20:1(11Z)); PC(O-22:0/20:4(8Z,11Z,14Z,17Z)); PC(O-22:0/22:3(10Z,13Z,16Z)); PC(O-22:0/22:6(4Z,7Z,10Z,13Z,16Z,19Z)); PC(O-22:1(13Z)/20:4(8Z,11Z,14Z,17Z)); PC(O-22:1(13Z)/22:2(13Z,16Z)); PC(O-22:1(13Z)/22:3(10Z,13Z,16Z)); PC(O-22:2(13Z,16Z)/20:2(11Z,14Z)); PC(O-22:2(13Z,16Z)/22:2(13Z,16Z)); PC(O-22:2(13Z,16Z)/22:3(10Z,13Z,16Z)); PC(O-22:3(10Z,13Z,16Z)/22:3(10Z,13Z,16Z)); PC(O-24:0/18:3(6Z,9Z,12Z)); PC(O-24:0/18:3(9Z,12Z,15Z)); PC(O-24:0/20:4(8Z,11Z,14Z,17Z)); Sterol; PC(14:0/18:1(12Z)-2OH(9,10)); PC(14:0/18:1(12Z)-O(9S,10R)); PC(14:0/18:1(9Z)-O(12,13)); PC(14:0/18:2(10E,12Z)+=O(9)); PC(14:0/18:2(9Z,11E)+=O(13)); PC(14:0/18:3(10,12,15)-OH(9)); PC(14:0/18:3(9,11,15)-OH(13)); PC(14:0/20:3(5Z,11Z,14Z)-O(8,9)); PC(14:0/20:3(5Z,8Z,11Z)-O(14R,15S)); PC(14:0/20:3(5Z,8Z,14Z)-O(11S,12R)); PC(14:0/20:3(6,8,11)-OH(5)); PC(14:0/20:3(8Z,11Z,14Z)-2OH(5,6)); PC(14:0/20:3(8Z,11Z,14Z)-O(5,6)); PC(14:0/20:4(5E,8Z,12Z,14Z)-OH(11R)); PC(14:0/20:4(5Z,7E,11Z,14Z)-OH(9)); PC(14:0/20:4(5Z,8Z,10E,14Z)-OH(12S)); PC(14:0/20:4(5Z,8Z,11Z,13E)+=O(15)); PC(14:0/20:4(5Z,8Z,11Z,13E)-OH(15S)); PC(14:0/20:4(5Z,8Z,11Z,14Z)-OH(16R)); PC(14:0/20:4(5Z,8Z,11Z,14Z)-OH(17)); PC(14:0/20:4(5Z,8Z,11Z,14Z)-OH(18R)); PC(14:0/20:4(5Z,8Z,11Z,14Z)-OH(19S)); PC(14:0/20:4(5Z,8Z,11Z,14Z)-OH(20)); PC(14:0/20:4(6E,8Z,11Z,13E)-2OH(5S,15S)); PC(14:0/20:4(6E,8Z,11Z,14Z)+=O(5)); PC(14:0/20:4(6E,8Z,11Z,14Z)-OH(5S)); PC(14:0/20:4(6Z,8E,10E,14Z)-2OH(5S,12R)); PC(14:0/20:4(7E,9E,11Z,13E)-3OH(5S,6R,15S)); PC(14:0/20:4(8Z,11Z,14Z,17Z)-2OH(5S,6R)); PC(14:0/20:5(5Z,8Z,10E,14Z,17Z)-OH(12)); PC(14:0/20:5(5Z,8Z,11Z,14Z,16E)-OH(18)); PC(14:0/20:5(5Z,8Z,11Z,14Z,16E)-OH(18R)); PC(14:0/20:5(6E,8Z,11Z,14Z,17Z)-OH(5)); PC(14:0/20:5(7Z,9Z,11E,13E,17Z)-3OH(5,6,15)); PC(14:0/22:5(4Z,7Z,10Z,13Z,19Z)-O(16,17)); PC(14:0/22:6(4Z,7Z,10Z,12E,16Z,19Z)-OH(14)); PC(14:0/22:6(4Z,7Z,10Z,13E,15E,19Z)-OH(17)); PC(14:0/22:6(4Z,7Z,11E,13Z,15E,19Z)-2OH(10S,17)); PC(14:0/22:6(4Z,8Z,10Z,13Z,16Z,19Z)-OH(7)); PC(14:0/22:6(5Z,7Z,10Z,13Z,16Z,19Z)-OH(4)); PC(14:0/22:6(5Z,8E,10Z,13Z,15E,19Z)-2OH(7S, 17S)); PC(14:0/5-iso PGF2VI); PC(14:0/6 keto-PGF1alpha); PC(14:0/LTE4); PC(14:0/PGD1); PC(14:0/PGD2); PC(14:0/PGE1); PC(14:0/PGE2); PC(14:0/PGF1alpha); PC(14:0/PGF2alpha); PC(14:0/PGJ2); PC(14:0/TXB2); PC(14:1(9Z)/18:1(12Z)-2OH(9,10)); PC(14:1(9Z)/18:1(12Z)-O(9S,10R)); PC(14:1(9Z)/18:1(9Z)-O(12,13)); PC(14:1(9Z)/18:2(10E,12Z)+=O(9)); PC(14:1(9Z)/18:2(9Z,11E)+=O(13)); PC(14:1(9Z)/18:3(10,12,15)-OH(9)); PC(14:1(9Z)/18:3(9,11,15)-OH(13)); PC(14:1(9Z)/20:3(5Z,11Z,14Z)-O(8,9)); PC(14:1(9Z)/20:3(5Z,8Z,11Z)-O(14R,15S)); PC(14:1(9Z)/20:3(5Z,8Z,14Z)-O(11S,12R)); PC(14:1(9Z)/20:3(6,8,11)-OH(5)); PC(14:1(9Z)/20:3(8Z,11Z,14Z)-2OH(5,6)); PC(14:1(9Z)/20:3(8Z,11Z,14Z)-O(5,6)); PC(14:1(9Z)/20:4(5E,8Z,12Z,14Z)-OH(11R)); PC(14:1(9Z)/20:4(5Z,7E,11Z,14Z)-OH(9)); PC(14:1(9Z)/20:4(5Z,8Z,10E,14Z)-OH(12S)); PC(14:1(9Z)/20:4(5Z,8Z,11Z,13E)+=O(15)); PC(14:1(9Z)/20:4(5Z,8Z,11Z,13E)-OH(15S)); PC(14:1(9Z)/20:4(5Z,8Z,11Z,14Z)-OH(16R)); PC(14:1(9Z)/20:4(5Z,8Z,11Z,14Z)-OH(17)); PC(14:1(9Z)/20:4(5Z,8Z,11Z,14Z)-OH(18R)); PC(14:1(9Z)/20:4(5Z,8Z,11Z,14Z)-OH(19S)); PC(14:1(9Z)/20:4(5Z,8Z,11Z,14Z)-OH(20)); PC(14:1(9Z)/20:4(6E,8Z,11Z,13E)-2OH(5S,15S)); PC(14:1(9Z)/20:4(6E,8Z,11Z,14Z)+=O(5)); PC(14:1(9Z)/20:4(6E,8Z,11Z,14Z)-OH(5S)); PC(14:1(9Z)/20:4(6Z,8E,10E,14Z)-2OH(5S,12R)); PC(14:1(9Z)/20:4(7E,9E,11Z,13E)-3OH(5S,6R,15S)); PC(14:1(9Z)/20:4(8Z,11Z,14Z,17Z)-2OH(5S,6R)); PC(14:1(9Z)/20:5(5Z,8Z,10E,14Z,17Z)-OH(12)); PC(14:1(9Z)/20:5(5Z,8Z,11Z,14Z,16E)-OH(18)); PC(14:1(9Z)/20:5(5Z,8Z,11Z,14Z,16E)-OH(18R)); PC(14:1(9Z)/20:5(6E,8Z,11Z,14Z,17Z)-OH(5)); PC(14:1(9Z)/20:5(7Z,9Z,11E,13E,17Z)-3OH(5,6,15)); PC(14:1(9Z)/22:5(4Z,7Z,10Z,13Z,19Z)-O(16,17)); PC(14:1(9Z)/22:6(4Z,7Z,10Z,12E,16Z,19Z)-OH(14)); PC(14:1(9Z)/22:6(4Z,7Z,10Z,13E,15E,19Z)-OH(17)); PC(14:1(9Z)/22:6(4Z,7Z,11E,13Z,15E,19Z)-2OH(10S,17)); PC(14:1(9Z)/22:6(4Z,8Z,10Z,13Z,16Z,19Z)-OH(7)); PC(14:1(9Z)/22:6(5Z,7Z,10Z,13Z,16Z,19Z)-OH(4)); PC(14:1(9Z)/22:6(5Z,8E,10Z,13Z,15E,19Z)-2OH(7S, 17S)); PC(14:1(9Z)/5-iso PGF2VI); PC(14:1(9Z)/6 keto-PGF1alpha); PC(14:1(9Z)/LTE4); PC(14:1(9Z)/PGD1); PC(14:1(9Z)/PGD2); PC(14:1(9Z)/PGE1); PC(14:1(9Z)/PGE2); PC(14:1(9Z)/PGF1alpha); PC(14:1(9Z)/PGF2alpha); PC(14:1(9Z)/PGJ2); PC(14:1(9Z)/TXB2); PC(15:0/18:1(12Z)-2OH(9,10)); PC(15:0/18:1(12Z)-O(9S,10R)); PC(15:0/18:1(9Z)-O(12,13)); PC(15:0/18:2(10E,12Z)+=O(9)); PC(15:0/18:2(9Z,11E)+=O(13)); PC(15:0/18:3(10,12,15)-OH(9)); PC(15:0/18:3(9,11,15)-OH(13)); PC(15:0/20:3(5Z,11Z,14Z)-O(8,9)); PC(15:0/20:3(5Z,8Z,11Z)-O(14R,15S)); PC(15:0/20:3(5Z,8Z,14Z)-O(11S,12R)); PC(15:0/20:3(6,8,11)-OH(5)); PC(15:0/20:3(8Z,11Z,14Z)-2OH(5,6)); PC(15:0/20:3(8Z,11Z,14Z)-O(5,6)); PC(15:0/20:4(5E,8Z,12Z,14Z)-OH(11R)); PC(15:0/20:4(5Z,7E,11Z,14Z)-OH(9)); PC(15:0/20:4(5Z,8Z,10E,14Z)-OH(12S)); PC(15:0/20:4(5Z,8Z,11Z,13E)+=O(15)); PC(15:0/20:4(5Z,8Z,11Z,13E)-OH(15S)); PC(15:0/20:4(5Z,8Z,11Z,14Z)-OH(16R)); PC(15:0/20:4(5Z,8Z,11Z,14Z)-OH(17)); PC(15:0/20:4(5Z,8Z,11Z,14Z)-OH(18R)); PC(15:0/20:4(5Z,8Z,11Z,14Z)-OH(19S)); PC(15:0/20:4(5Z,8Z,11Z,14Z)-OH(20)); PC(15:0/20:4(6E,8Z,11Z,13E)-2OH(5S,15S)); PC(15:0/20:4(6E,8Z,11Z,14Z)+=O(5)); PC(15:0/20:4(6E,8Z,11Z,14Z)-OH(5S)); PC(15:0/20:4(6Z,8E,10E,14Z)-2OH(5S,12R)); PC(15:0/20:4(7E,9E,11Z,13E)-3OH(5S,6R,15S)); PC(15:0/20:4(8Z,11Z,14Z,17Z)-2OH(5S,6R)); PC(15:0/20:5(5Z,8Z,10E,14Z,17Z)-OH(12)); PC(15:0/20:5(5Z,8Z,11Z,14Z,16E)-OH(18)); PC(15:0/20:5(5Z,8Z,11Z,14Z,16E)-OH(18R)); PC(15:0/20:5(6E,8Z,11Z,14Z,17Z)-OH(5)); PC(15:0/20:5(7Z,9Z,11E,13E,17Z)-3OH(5,6,15)); PC(15:0/22:5(4Z,7Z,10Z,13Z,19Z)-O(16,17)); PC(15:0/22:6(4Z,7Z,10Z,12E,16Z,19Z)-OH(14)); PC(15:0/22:6(4Z,7Z,10Z,13E,15E,19Z)-OH(17)); PC(15:0/22:6(4Z,7Z,11E,13Z,15E,19Z)-2OH(10S,17)); PC(15:0/22:6(4Z,8Z,10Z,13Z,16Z,19Z)-OH(7)); PC(15:0/22:6(5Z,7Z,10Z,13Z,16Z,19Z)-OH(4)); PC(15:0/22:6(5Z,8E,10Z,13Z,15E,19Z)-2OH(7S, 17S)); PC(15:0/5-iso PGF2VI); PC(15:0/6 keto-PGF1alpha); PC(15:0/LTE4); PC(15:0/PGD1); PC(15:0/PGD2); PC(15:0/PGE1); PC(15:0/PGE2); PC(15:0/PGF1alpha); PC(15:0/PGF2alpha); PC(15:0/PGJ2); PC(15:0/TXB2); PC(16:0/18:1(12Z)-2OH(9,10)); PC(16:0/18:1(12Z)-O(9S,10R)); PC(16:0/18:1(9Z)-O(12,13)); PC(16:0/18:2(10E,12Z)+=O(9)); PC(16:0/18:2(9Z,11E)+=O(13)); PC(16:0/18:3(10,12,15)-OH(9)); PC(16:0/18:3(9,11,15)-OH(13)); PC(16:0/19:0); PC(16:0/20:3(5Z,11Z,14Z)-O(8,9)); PC(16:0/20:3(5Z,8Z,11Z)-O(14R,15S)); PC(16:0/20:3(5Z,8Z,14Z)-O(11S,12R)); PC(16:0/20:3(6,8,11)-OH(5)); PC(16:0/20:3(8Z,11Z,14Z)-2OH(5,6)); PC(16:0/20:3(8Z,11Z,14Z)-O(5,6)); PC(16:0/20:4(5E,8Z,12Z,14Z)-OH(11R)); PC(16:0/20:4(5Z,7E,11Z,14Z)-OH(9)); PC(16:0/20:4(5Z,8Z,10E,14Z)-OH(12S)); PC(16:0/20:4(5Z,8Z,11Z,13E)+=O(15)); PC(16:0/20:4(5Z,8Z,11Z,13E)-OH(15S)); PC(16:0/20:4(5Z,8Z,11Z,14Z)-OH(16R)); PC(16:0/20:4(5Z,8Z,11Z,14Z)-OH(17)); PC(16:0/20:4(5Z,8Z,11Z,14Z)-OH(18R)); PC(16:0/20:4(5Z,8Z,11Z,14Z)-OH(19S)); PC(16:0/20:4(5Z,8Z,11Z,14Z)-OH(20)); PC(16:0/20:4(6E,8Z,11Z,13E)-2OH(5S,15S)); PC(16:0/20:4(6E,8Z,11Z,14Z)+=O(5)); PC(16:0/20:4(6E,8Z,11Z,14Z)-OH(5S)); PC(16:0/20:4(6Z,8E,10E,14Z)-2OH(5S,12R)); PC(16:0/20:4(7E,9E,11Z,13E)-3OH(5S,6R,15S)); PC(16:0/20:4(8Z,11Z,14Z,17Z)-2OH(5S,6R)); PC(16:0/20:5(5Z,8Z,10E,14Z,17Z)-OH(12)); PC(16:0/20:5(5Z,8Z,11Z,14Z,16E)-OH(18)); PC(16:0/20:5(5Z,8Z,11Z,14Z,16E)-OH(18R)); PC(16:0/20:5(6E,8Z,11Z,14Z,17Z)-OH(5)); PC(16:0/20:5(7Z,9Z,11E,13E,17Z)-3OH(5,6,15)); PC(16:0/22:5(4Z,7Z,10Z,13Z,19Z)-O(16,17)); PC(16:0/22:6(4Z,7Z,10Z,12E,16Z,19Z)-OH(14)); PC(16:0/22:6(4Z,7Z,10Z,13E,15E,19Z)-OH(17)); PC(16:0/22:6(4Z,7Z,11E,13Z,15E,19Z)-2OH(10S,17)); PC(16:0/22:6(4Z,8Z,10Z,13Z,16Z,19Z)-OH(7)); PC(16:0/22:6(5Z,7Z,10Z,13Z,16Z,19Z)-OH(4)); PC(16:0/22:6(5Z,8E,10Z,13Z,15E,19Z)-2OH(7S, 17S)); PC(16:0/5-iso PGF2VI); PC(16:0/6 keto-PGF1alpha); PC(16:0/LTE4); PC(16:0/PGD1); PC(16:0/PGD2); PC(16:0/PGE1); PC(16:0/PGE2); PC(16:0/PGF1alpha); PC(16:0/PGF2alpha); PC(16:0/PGJ2); PC(16:0/TXB2); PC(16:0p/22:6); PC(16:1(9E)/0:0); PC(16:1(9Z)/17:0); PC(16:1(9Z)/18:1(12Z)-2OH(9,10)); PC(16:1(9Z)/18:1(12Z)-O(9S,10R)); PC(16:1(9Z)/18:1(9Z)-O(12,13)); PC(16:1(9Z)/18:2(10E,12Z)+=O(9)); PC(16:1(9Z)/18:2(9Z,11E)+=O(13)); PC(16:1(9Z)/18:3(10,12,15)-OH(9)); PC(16:1(9Z)/18:3(9,11,15)-OH(13)); PC(16:1(9Z)/20:3(5Z,11Z,14Z)-O(8,9)); PC(16:1(9Z)/20:3(5Z,8Z,11Z)-O(14R,15S)); PC(16:1(9Z)/20:3(5Z,8Z,14Z)-O(11S,12R)); PC(16:1(9Z)/20:3(6,8,11)-OH(5)); PC(16:1(9Z)/20:3(8Z,11Z,14Z)-2OH(5,6)); PC(16:1(9Z)/20:3(8Z,11Z,14Z)-O(5,6)); PC(16:1(9Z)/20:4(5E,8Z,12Z,14Z)-OH(11R))